Purine metabolism in Prevotella sp. UBA630 (metagenomic species pangenome msp_0687)
Subsystem of Gut microbiome atlas model msp_0687, a genome-scale metabolic model of Prevotella sp. UBA630 (metagenomic species pangenome msp_0687). It holds 64 reactions.
The model file names no subsystems; reactions are grouped by the subsystem or pathway that their identifiers have in BiGG, VMH, KEGG or MetaCyc, so a group may be only a fragment of its pathway.

1. ATP phosphohydrolase (protein-secreting) (rxn00062), EC 3.6.1.3, 3.6.1.5, 3.6.1.8, 3.6.1.15, 3.6.3.1, 3.6.3.2, 3.6.3.3, 3.6.3.4, 3.6.3.5, 3.6.3.6, 3.6.3.7, 3.6.3.8, 3.6.3.9, 3.6.3.10, 3.6.3.11, 3.6.3.12, 3.6.3.14, 3.6.3.15, 3.6.3.16, 3.6.3.17, 3.6.3.18, 3.6.3.19, 3.6.3.20, 3.6.3.21, 3.6.3.22, 3.6.3.23, 3.6.3.24, 3.6.3.25, 3.6.3.26, 3.6.3.27, 3.6.3.28, 3.6.3.29, 3.6.3.30, 3.6.3.31, 3.6.3.32, 3.6.3.33, 3.6.3.34, 3.6.3.35, 3.6.3.36, 3.6.3.37, 3.6.3.38, 3.6.3.39, 3.6.3.40, 3.6.3.41, 3.6.3.42, 3.6.3.43, 3.6.3.44, 3.6.3.46, 3.6.3.47, 3.6.3.48, 3.6.3.49, 3.6.3.50, 3.6.3.51, 3.6.3.52, 3.6.3.53, 3.6.4.1, 3.6.4.2, 3.6.4.3, 3.6.4.4, 3.6.4.5, 3.6.4.6, 3.6.4.7, 3.6.4.8, 3.6.4.9, 3.6.4.10, 3.6.4.11, 3.6.1.-
   H2O + ATP => ADP + Phosphate + H+  (cytosol)

2. ATP pyrophosphohydrolase (rxn00063), EC 3.6.1.8
   H2O + ATP => PPi + AMP  (cytosol)

3. ATP pyrophosphate-lyase (cyclizing) (rxn00065), EC 4.6.1.1
   ATP => PPi + cAMP  (cytosol)

4. Adenosine 3',5'-phosphate 5'-nucleotidohydrolase (rxn00140), EC 3.1.4.17
   H2O + cAMP => AMP  (cytosol)

5. ATP:AMP phosphotransferase (rxn00097), EC 2.7.4.3
   ATP + AMP <=> 2 ADP  (cytosol)

6. AMP phosphoribohydrolase (rxn00131), EC 3.2.2.4
   H2O + AMP <=> ribose-5-phosphate + Adenine  (cytosol)

7. AMP:pyrophosphate phosphoribosyltransferase (rxn00139), EC 2.4.2.7, 2.4.2.8
   PRPP + Adenine => PPi + AMP  (cytosol)

8. Adenine aminohydrolase (rxn00926), EC 3.5.4.2
   H2O + H+ + Adenine => NH3 + HYXN  (cytosol)

9. IMP:pyrophosphate phosphoribosyltransferase (rxn00836), EC 2.4.2.8
   PRPP + HYXN => PPi + IMP  (cytosol)

10. Inosine 5'-monophosphate phosphohydrolase (rxn00831), EC 3.1.3.5, 3.1.3.5
   H2O + IMP => Phosphate + H+ + Inosine  (cytosol)

11. inosine:orthophosphate ribosyltransferase (rxn01358), EC 2.4.2.1, 2.4.2.15
   Phosphate + H+ + Inosine <=> HYXN + Ribose 1-phosphate  (cytosol)

12. Xanthine:NAD+ oxidoreductase (rxn01297), EC 1.17.1.4, 1.1.1.204
   H2O + NAD + HYXN <=> NADH + H+ + XAN  (cytosol)

13. xanthine:NAD+ oxidoreductase (rxn01522), EC 1.17.1.4, 1.1.1.204
   H2O + NAD + XAN => NADH + H+ + Urate  (cytosol)

14. XMP:pyrophosphate phosphoribosyltransferase (rxn01544), EC 2.4.2.22, 2.4.2.8
   PRPP + XAN => PPi + XMP  (cytosol)

15. IMP:NAD+ oxidoreductase (rxn00834), EC 1.1.1.205
   H2O + NAD + IMP <=> NADH + H+ + XMP  (cytosol)

16. Xanthosine-5'-phosphate:ammonia ligase (AMP-forming) (rxn00916), EC 6.3.4.1, 6.3.5.2
   ATP + NH3 + XMP <=> PPi + AMP + H+ + GMP  (cytosol)

17. ATP:(d)GMP phosphotransferase (rxn00239), EC 2.7.4.8
   ATP + GMP <=> ADP + GDP  (cytosol)

18. Guanosine 5'-monophosphate phosphohydrolase (rxn00913), EC 3.1.3.5, 3.1.3.5
   H2O + GMP => Phosphate + H+ + Guanosine  (cytosol)

19. guanosine:orthophosphate ribosyltransferase (rxn01548), EC 2.4.2.1, 2.4.2.15
   Phosphate + H+ + Guanosine <=> Guanine + Ribose 1-phosphate  (cytosol)

20. GMP:pyrophosphate phosphoribosyltransferase (rxn00915), EC 2.4.2.7, 2.4.2.8, 2.4.2.22
   PRPP + Guanine => PPi + GMP  (cytosol)

21. Guanine aminohydrolase (rxn01225), EC 3.5.4.3
   H2O + H+ + Guanine => NH3 + XAN  (cytosol)

22. Xanthosine:orthophosphate ribosyltransferase (rxn01649), EC 2.4.2.1
   Phosphate + H+ + Xanthosine <=> XAN + Ribose 1-phosphate  (cytosol)

23. Adenosine:orthophosphate ribosyltransferase (rxn01138), EC 2.4.2.1
   Phosphate + H+ + Adenosine <=> Adenine + Ribose 1-phosphate  (cytosol)

24. Deoxyadenosine:orthophosphate ribosyltransferase (rxn01859), EC 2.4.2.1, 2.4.2.4
   Phosphate + H+ + Deoxyadenosine <=> Adenine + deoxyribose-1-phosphate  (cytosol)

25. Deoxyguanosine:orthophosphate ribosyltransferase (rxn01446), EC 2.4.2.1, 2.4.2.4
   Phosphate + H+ + Deoxyguanosine <=> Guanine + deoxyribose-1-phosphate  (cytosol)

26. Deoxyinosine:orthophosphate ribosyltransferase (rxn01985), EC 2.4.2.1, 2.4.2.4
   Phosphate + H+ + Deoxyinosine <=> HYXN + deoxyribose-1-phosphate  (cytosol)

27. Xanthosine-5'-phosphate:L-glutamine amido-ligase (AMP-forming) (rxn00917), EC 6.3.5.2
   H2O + ATP + L-Glutamine + XMP => PPi + AMP + L-Glutamate + H+ + GMP  (cytosol)

28. Xanthosine 5'-phosphate phosphohydrolase (rxn01961), EC 3.1.3.5, 3.1.3.5
   H2O + XMP => Phosphate + H+ + Xanthosine  (cytosol)

29. IMP 1,2-hydrolase (decyclizing) (rxn00832), EC 3.5.4.10
   H2O + IMP <=> FAICAR  (cytosol)

30. IMP:L-aspartate ligase (GDP-forming) (rxn00838), EC 6.3.4.4
   GTP + L-Aspartate + IMP <=> Phosphate + GDP + 2 H+ + Adenylosuccinate  (cytosol)

31. N6-(1,2-Dicarboxyethyl)AMP AMP-lyase (rxn00800), EC 4.3.2.2
   Adenylosuccinate <=> AMP + Fumarate  (cytosol)

32. 1-(5'-Phosphoribosyl)-5-amino-4-(N-succinocarboxamide)-imidazole (rxn03136), EC 4.3.2.2
   SAICAR <=> Fumarate + AICAR  (cytosol)

33. 10-Formyltetrahydrofolate:5'-phosphoribosyl-5-amino-4- (rxn03137), EC 2.1.2.3
   10-Formyltetrahydrofolate + AICAR => Tetrahydrofolate + FAICAR  (cytosol)

34. Adenosine 5'-monophosphate phosphohydrolase (rxn00132), EC 3.1.3.5, 3.1.3.5
   H2O + AMP => Phosphate + H+ + Adenosine  (cytosol)

35. ATP:adenosine 5'-phosphotransferase (rxn00134), EC 2.7.1.20, 2.7.1.74
   ATP + Adenosine => ADP + AMP  (cytosol)

36. Guanosine 5'-triphosphate pyrophosphohydrolase (rxn00301), EC 3.6.1.8, 3.6.1.19
   H2O + GTP => PPi + GMP  (cytosol)

37. ATP:GTP 3'-pyrophosphotransferase (rxn00303), EC 2.7.6.5
   ATP + GTP => AMP + Guanosine 5'-triphosphate,3'-diphosphate  (cytosol)

38. GTP:pyruvate O2-phosphotransferase (rxn00304), EC 2.7.1.40
   GDP + Phosphoenolpyruvate => Pyruvate + GTP  (cytosol)

39. GTP pyrophosphate-lyase (cyclizing) (rxn00307), EC 4.6.1.1, 4.6.1.2
   GTP => PPi + cGMP  (cytosol)

40. ATP:adenylylsulfate 3'-phosphotransferase (rxn00361), EC 2.7.1.25
   ATP + APS => ADP + 3-phosphoadenylylsulfate  (cytosol)

41. 3'-Phosphoadenylylsulfate nucleotidohydrolase (rxn00359), EC 3.6.1.9, 3.6.2.2
   H2O + 3-phosphoadenylylsulfate => Adenosine 3-5-bisphosphate + Sulfate + H+  (cytosol)

42. Inosine 5'-triphosphate pyrophosphohydrolase (rxn00514), EC 3.6.1.8, 3.6.1.19
   H2O + ITP => PPi + IMP  (cytosol)

43. ADPribose ribophosphohydrolase (rxn00775), EC 3.6.1.13
   H2O + ADPribose => AMP + ribose-5-phosphate  (cytosol)

44. 5-Phosphoribosylamine:pyrophosphate phosphoribosyltransferase (rxn00790), EC 2.4.2.14
   H2O + L-Glutamine + PRPP => PPi + L-Glutamate + 5-Phosphoribosylamine  (cytosol)

45. 5-Phospho-D-ribosylamine:glycine ligase (ADP-forming) (rxn02895), EC 6.3.4.13
   ATP + Glycine + 5-Phosphoribosylamine => ADP + Phosphate + H+ + GAR  (cytosol)

46. 10-Formyltetrahydrofolate:5'-phosphoribosylglycinamide (rxn03004), EC 2.1.2.2
   10-Formyltetrahydrofolate + GAR => H+ + Tetrahydrofolate + N-Formyl-GAR  (cytosol)

47. 5'-Phosphoribosylformylglycinamide:L-glutamine amido-ligase (rxn03084), EC 6.3.5.3
   H2O + ATP + L-Glutamine + N-Formyl-GAR => ADP + Phosphate + L-Glutamate + H+ + 5'-Phosphoribosylformylglycinamidine  (cytosol)

48. 2-(Formamido)-N1-(5-phosphoribosyl)acetamidine cyclo-ligase (rxn02937), EC 6.3.3.1
   ATP + 5'-Phosphoribosylformylglycinamidine <=> ADP + Phosphate + H+ + AIR  (cytosol)

49. XTP pyrophosphohydrolase (rxn01962), EC 3.6.1.19
   H2O + XTP => PPi + XMP  (cytosol)

50. 2'-Deoxyinosine-5'-triphosphate pyrophosphohydrolase (rxn02518), EC 3.6.1.19
   H2O + dITP => PPi + dIMP  (cytosol)

51. 2',3'-Cyclic AMP 3'-nucleotidohydrolase (rxn02521), EC 3.1.4.16
   H2O + 2',3'-Cyclic AMP => 3'-AMP  (cytosol)

52. 3'-Adenosine monophosphate phosphohydrolase (rxn01139), EC 3.1.3.6
   H2O + 3'-AMP => Phosphate + H+ + Adenosine  (cytosol)

53. 1-(5'-Phosphoribosyl)-5-amino-4-imidazolecarboxamide:pyrophosphate (rxn03039), EC 2.4.2.7
   PRPP + 5-Amino-4-imidazolecarboxyamide => PPi + AICAR  (cytosol)

54. 1-(5-Phosphoribosyl)-5-amino-4-carboxyimidazole:L-aspartate ligase (rxn03147), EC 6.3.2.6
   ATP + L-Aspartate + 5'-Phosphoribosyl-4-carboxy-5-aminoimidazole => ADP + Phosphate + 2 H+ + SAICAR  (cytosol)

55. 2',3'-Cyclic GMP 3'-nucleotidohydrolase (rxn03483), EC 3.1.4.16
   H2O + 2',3'-Cyclic GMP => Gp  (cytosol)

56. Guanosine 3'-phosphate phosphohydrolase (rxn01549), EC 3.1.3.6
   H2O + Gp => Phosphate + H+ + Guanosine  (cytosol)

57. 5-carboxyamino-1-(5-phospho-D-ribosyl)imidazole carboxymutase (rxn05115), EC 5.4.99.18
   5'-Phosphoribosyl-4-carboxy-5-aminoimidazole => H+ + 5-phosphoribosyl-5-carboxyaminoimidazole  (cytosol)

58. Ribonucleotide reductase: GDP (rxn05233), EC 1.17.4.1
   GDP + trdrd => H2O + dGDP + trdox  (cytosol)

59. dATP:pyruvate O2-phosphotransferase (rxn01354), EC 2.7.1.40
   Phosphoenolpyruvate + dGDP => Pyruvate + dGTP  (cytosol)

60. 2'-Deoxyguanosine 5'-triphosphate pyrophosphohydrolase (rxn01351), EC 3.6.1.19
   H2O + dGTP => PPi + dGMP  (cytosol)

61. 2'-Deoxyguanosine 5'-monophosphate phosphohydrolase (rxn01445), EC 3.1.3.5, 3.1.3.5
   H2O + dGMP => Phosphate + H+ + Deoxyguanosine  (cytosol)

62. dGTP triphosphohydrolase (rxn01352), EC 3.1.5.1
   H+ + Deoxyguanosine + Triphosphate => H2O + dGTP  (cytosol)

63. ATP:(d)GMP phosphotransferase (rxn01509), EC 2.7.4.12, 2.7.4.8
   ATP + dGMP <=> ADP + dGDP  (cytosol)

64. Ribonucleotide reductase: GTP (rxn05234), EC 1.17.4.2
   GTP + trdrd => H2O + dGTP + trdox  (cytosol)